AGORA2 Escherichia coli KTE78: Lysine metabolism
Organism: Escherichia coli KTE78
20 reactions and 23 genes.

1. Lysine biosynthesis AAA pathway 2/AcetylCoA to Lysine (ACCOALYS2)
   N2-Acetyl-L-aminoadipyl-delta-phosphate + NADPH => N2-Acetyl-L-aminoadipate semialdehyde + NADP+ + phosphate  (cytosol)
   Genes: WP_000799956.1 or WP_001289165.1 or A1US_RS03165
   MetaNetX MNXR22677

2. N2-(D-1-carboxylethyl)-L-lysine:NADP+ oxidoreductase (L-lysine-forming) (CELYSOR)
   H2O + Lysopine + NADP+ <=> H+ + L-lysine + NADPH + Pyruvate  (cytosol)
   Genes: WP_001328729.1 or A1US_RS18050

3. Lysine 2,3-aminomutase (EC 5.4.3.2) (LYSAM)
   L-lysine <=> (3S)-3,6-Diaminohexanoate  (cytosol)
   Genes: A1US_RS21430
   MetaNetX MNXR3345

4. lysine decarboxylase (LYSDC), EC 4.1.1.18
   H+ + L-lysine => 1,5-Diaminopentane + CO2  (cytosol)
   Genes: (WP_000978644.1 or WP_001295380.1) or A1US_RS21505 or A1US_RS19130
   MetaNetX MNXR3346

5. Cadaverine aminotranferase (DAPAT)
   1,5-Diaminopentane + 2-Oxoglutarate => L-glutamate + H2O + H+ + Piperideine  (cytosol)

6. 5-aminopentanoate:2-oxoglutarate aminotransferase (APTNAT), EC 2.6.1.48
   5-Aminopentanoate + 2-Oxoglutarate <=> L-glutamate + 5-Oxopentanoate  (cytosol)
   MetaNetX MNXR30727

7. succinyldiaminopimelate transaminase (SDPTA), EC 2.6.1.17
   2-Oxoglutarate + N-Succinyl-LL-2,6-diaminoheptanedioate <=> L-glutamate + N-Succinyl-2-L-amino-6-oxoheptanedioate  (cytosol)
   Genes: 1182685.3.3917_8.peg
   MetaNetX MNXR32377

8. glutarate-semialdehyde:NAD+ oxidoreductase (OXPTNDH), EC 1.2.1.20
   H2O + NAD+ + 5-Oxopentanoate <=> Glutarate + 2 H+ + NADH  (cytosol)
   MetaNetX MNXR4009

9. glutaryl-CoA synthetase (GLCOAS), EC 6.2.1.6
   ATP + CoA + Glutarate => ADP + glutaryl-CoA(5-) + phosphate  (cytosol)

10. Piperideine dehydrogenase (PPRDNDH), EC 1.5.1
   2 H2O + NAD+ + Piperideine => 5-Aminopentanoate + H+ + NADH  (cytosol)

11. Lysine racemase (LYSR)
   L-lysine <=> D-lysine  (cytosol)
   Genes: A1US_RS00860 or A1US_RS08530

12. 4-hydroxy-tetrahydrodipicolinate synthase (4HTHDS)
   L-Aspartate 4-semialdehyde + Pyruvate <=> 4-hydroxy-tetrahydrodipicolinate + H2O + H+  (cytosol)
   Genes: 1182685.3.2982.peg

13. 4-hydroxy-tetrahydrodipicolinate reductase (4HTHDR)
   4-hydroxy-tetrahydrodipicolinate + H+ + NADH <=> H2O + NAD+ + 2,3,4,5-Tetrahydrodipicolinate  (cytosol)
   Genes: 1182685.3.482.peg

14. tetrahydrodipicolinate succinylase (THDPS), EC 2.3.1.117
   H2O + Succinyl-CoA + 2,3,4,5-Tetrahydrodipicolinate => CoA + N-Succinyl-2-L-amino-6-oxoheptanedioate  (cytosol)
   Genes: 1182685.3.621.peg
   MetaNetX MNXR5036

15. N-acetyl-L,L-diaminopimelate deacetylase (DAPDA), EC 3.5.1.47
   H2O + N6-Acetyl-LL-2,6-diaminoheptanedioate <=> LL-2,6-Diaminoheptanedioate + Acetate  (cytosol)
   Genes: 1182685.3.4420_17.peg
   MetaNetX MNXR6536

16. diaminopimelate epimerase (DAPE), EC 5.1.1.7
   LL-2,6-Diaminoheptanedioate <=> meso-2,6-Diaminoheptanedioate  (cytosol)
   Genes: A1US_RS01050 or WP_001160654.1
   MetaNetX MNXR1432

17. diaminopimelate decarboxylase (DAPDC), EC 4.1.1.20
   meso-2,6-Diaminoheptanedioate + H+ => CO2 + L-lysine  (cytosol)
   Genes: 1182685.3.2674_21.peg or 1182685.3.4438_22.peg
   MetaNetX MNXR1430

18. HMR 6975 (HMR_6975), EC 2.1.1.43
   S-Adenosyl-L-methionine + Peptidyl-L-lysine => Protein N6-Methyl-L-Lysine + S-Adenosyl-L-homocysteine  (cytosol)
   Genes: A1US_RS09075
   Rhea 51739; KEGG R03875

19. S-Adenosyl-L-Methionine:Cytochrome-C-L-Lysine N6-Methyltransferase (HMR_6976), EC 2.1.1.43
   Protein N6-Methyl-L-Lysine + S-Adenosyl-L-methionine => Protein N6,N6-dimethyl-L-lysine + S-Adenosyl-L-homocysteine  (cytosol)
   Genes: A1US_RS09075
   Rhea 54199; KEGG R04866

20. succinyl-diaminopimelate desuccinylase (SDPDS), EC 3.5.1.18
   H2O + N-Succinyl-LL-2,6-diaminoheptanedioate => LL-2,6-Diaminoheptanedioate + Succinate  (cytosol)
   Genes: 1182685.3.2975.peg
   MetaNetX MNXR4792

Genes: 1182685.3.482.peg, 1182685.3.2982.peg, WP_000799956.1, WP_001289165.1, A1US_RS03165, WP_001328729.1, A1US_RS18050, 1182685.3.4420_17.peg, 1182685.3.2674_21.peg, 1182685.3.4438_22.peg, A1US_RS01050, WP_001160654.1, A1US_RS09075, A1US_RS21430, WP_000978644.1, WP_001295380.1, A1US_RS21505, A1US_RS19130, A1US_RS00860, A1US_RS08530, 1182685.3.2975.peg, 1182685.3.3917_8.peg, 1182685.3.621.peg